Lactobacillus rhamnosus strain IBL027 (Tjmoutinho/Lactobacillus), a genome-scale metabolic model of Lacticaseibacillus rhamnosus: subsystems with one or two reactions
The model file names no subsystems; reactions are grouped by the subsystem or pathway that their identifiers have in BiGG, VMH, KEGG or MetaCyc, so a group may be only a fragment of its pathway.

Limonene and pinene degradation
- H2O + NAD + trans-2-Methyl-5-isopropylhexa-2,5-dienal ⇌ NADH + 2 H+ + trans-2-Methyl-5-isopropylhexa-2,5-dienoic acid in the cytosol. trans-2-Methyl-5-isopropylhexa-2,5-dienal dehydrogenase (EC 1.2.1.-), encoded by 47715_._314_._peg_._2184.
- H2O + NAD + cis-2-Methyl-5-isopropylhexa-2,5-dienal ⇌ NADH + 2 H+ + cis-2-Methyl-5-isopropylhexa-2,5-dienoic acid in the cytosol. cis-2-Methyl-5-isopropylhexa-2,5-dienal dehydrogenase (EC 1.2.1.-), encoded by 47715_._314_._peg_._2184.

S-adenosyl-L-methionine cycle I
- S-Ribosylhomocysteine → Homocysteine + 4-5-dihydroxy-2-3-pentanedione in the cytosol. S-ribosylhomocysteine lyase (EC 4.4.1.21), encoded by 47715_._314_._peg_._2313.

superpathway of purines degradation in plants
- H2O + H+ + Guanosine ⇌ NH3 + Xanthosine in the cytosol. Guanosine aminohydrolase (EC 3.5.4.15), encoded by 47715_._314_._peg_._773.

glycerol-3-phosphate to cytochrome bo oxidase electron transfer
- Glycerol-3-phosphate + Ubiquinone-8 → Glycerone-phosphate + Ubiquinol-8 in the cytosol. sn-glycerol 3-phosphate:ubiquinone-8 oxidoreductase (EC 1.1.5.3, 1.1.99.5), encoded by 47715_._314_._peg_._993.
- Glycerol-3-phosphate + 2-Demethylmenaquinone 8 → Glycerone-phosphate + 2-Demethylmenaquinol 8 in the cytosol. anaerobic glycerol-3-phosphate dehydrogenase (EC 1.1.5.3, 1.1.99.5), encoded by 47715_._314_._peg_._993.

superpathway of (Kdo)2-lipid A biosynthesis
- D-Arabinose5-phosphate ⇌ D-Ribulose5-phosphate in the cytosol. D-arabinose-5-phosphate aldose-ketose-isomerase (EC 5.3.1.13), encoded by 47715_._314_._peg_._2227.

(aminomethyl)phosphonate degradation
- H2O + PPi → 2 Phosphate + H+ in the cytosol. diphosphate phosphohydrolase (EC 3.6.1.1), encoded by 47715_._314_._peg_._788.

beta-Alanine metabolism
- H2O + N-Acetyl-beta-alanine ⇌ Acetate + beta-Alanine in the cytosol. N-Acetyl-beta-alanine amidohydrolase (EC 3.5.1.21), encoded by 47715_._314_._peg_._1435 or 47715_._314_._peg_._3007.
- beta-Alanyl-CoA ⇌ NH3 + Acrylyl-CoA in the cytosol. beta-alanyl-CoA ammonia-lyase (acryloyl-CoA-forming) (EC 4.3.1.6), encoded by 47715_._314_._peg_._2512.

Phosphonate and phosphinate metabolism
- CTP + Ciliatine ⇌ PPi + H+ + CMPciliatine in the cytosol. CTP:ethanolamine-phosphate cytidylyltransferase (EC 2.7.7.14), encoded by 47715_._314_._peg_._1297.

2-deoxy-D-glucose 6-phosphate degradation
- NAD + 2-Deoxy-D-gluconate ⇌ NADH + H+ + 3-Dehydro-2-deoxy-D-gluconate in the cytosol. 2-deoxy-D-gluconate 3-dehydrogenase (EC 1.1.1.125), encoded by 47715_._314_._peg_._2228.

pyruvate fermentation to opines
- H2O + NAD + beta-Alanopine ⇌ NADH + Pyruvate + H+ + beta-Alanine in the cytosol. N-(D-1-carboxyethyl)-beta-alanine:NAD+ oxidoreductase (beta-alanine-forming) (EC 1.5.1.26), encoded by 47715_._314_._peg_._816.

Fatty Acid Degradation
- 2 Acetyl-CoA ⇌ CoA + Acetoacetyl-CoA in the cytosol. Acetyl-CoA:acetyl-CoA C-acetyltransferase (EC 2.3.1.9), encoded by 47715_._314_._peg_._1410 or 47715_._314_._peg_._1410.
- NAD + 1-Alcohol ⇌ NADH + H+ + RCHO in the cytosol. primary_alcohol:NAD+ oxidoreductase (EC 1.1.1.1, 1.1.1.71), encoded by 47715_._314_._peg_._155 or 47715_._314_._peg_._898.

Steroid biosynthesis
- S-Adenosyl-L-methionine + Cycloartenol ⇌ S-Adenosyl-homocysteine + H+ + 24-Methylenecycloartanol in the cytosol. rxn07312 (EC 2.1.1.41), encoded by 47715_._314_._peg_._817.
- S-Adenosyl-L-methionine + Zymosterol ⇌ S-Adenosyl-homocysteine + H+ + Fecosterol in the cytosol. S-Adenosyl-L-methionine:zymosterol C-methyltransferase (EC 2.1.1.41), encoded by 47715_._314_._peg_._817.

fructan biosynthesis
- 2 Sucrose ⇌ D-Glucose + 1F-beta-D-Fructosylsucrose in the cytosol. sucrose:sucrose 1'-beta-D-fructosyltransferase (EC 2.4.1.99), encoded by 47715_._314_._peg_._1432 or 47715_._314_._peg_._2637 or 47715_._314_._peg_._2905.

glycerol degradation I
- Glycerol [cytosol] ⇌ Glycerol [extracellular]. glycerol transport in/out via diffusion reversible, encoded by 47715_._314_._peg_._606 or 47715_._314_._peg_._994.

citrate lyase activation
- ATP + Dephospho-CoA ⇌ Adenine + 2'-(5''-triphosphoribosyl)-3'-dephospho-CoA in the cytosol. ATP:3'-dephospho-CoA 5-triphosphoribosyltransferase (EC 2.4.2.52, 2.7.8.25), encoded by 47715_._314_._peg_._2069.

Clavulanic acid biosynthesis
- L-Arginine + Glyceraldehyde3-phosphate ⇌ Phosphate + H+ + L-N2-(2-Carboxyethyl)arginine in the cytosol. rxn03762 (EC 2.5.1.66), encoded by 47715_._314_._peg_._2465.

Aminobenzoate degradation
- H2O + Benzamide → NH3 + Benzoate in the cytosol. Acylamide aminohydrolase (EC 3.5.1.4), encoded by 47715_._314_._peg_._2946.

Synthesis and degradation of ketone bodies
- H2O + Acetyl-CoA + Acetoacetyl-CoA → CoA + H+ + HMG-CoA in the cytosol. acetyl-CoA:acetoacetyl-CoA C-acetyltransferase (thioester-hydrolysing, carboxymethyl-forming) (EC 2.3.3.10, 4.1.3.5), encoded by 47715_._314_._peg_._1408.

Arachidonic acid metabolism
- 2 GSH + 15(S)-HPETE ⇌ H2O + Oxidized glutathione + 15(S)-HETE in the cytosol. Glutathione: 15-HPETE oxidoreductase (EC 1.11.1.9), encoded by 47715_._314_._peg_._2886.
- 2 GSH + 5(S)-HPETE ⇌ H2O + Oxidized glutathione + 5-HETE in the cytosol. Glutathione: 5-HPETE oxidoreductase (EC 1.11.1.9), encoded by 47715_._314_._peg_._2886.

Ether lipid metabolism
- CMP + 2 H+ + Plasmenylethanolamine ⇌ CDPethanolamine + 1-Alkenyl-2-acylglycerol in the cytosol. rxn07261 (EC 2.7.8.1), encoded by 47715_._314_._peg_._1947.
- CDPethanolamine + 1-Alkyl-2-acylglycerol ⇌ CMP + 2 H+ + 1-Alkyl-2-acylglycerophosphoethanolamine in the cytosol. CDPethanolamine:1-alkyl-2-acylglycerol ethanolaminephosphotransferase (EC 2.7.8.1), encoded by 47715_._314_._peg_._1947.

Lipoic acid metabolism
- ATP + Lipoate ⇌ PPi + Lipoyl-AMP in the cytosol. ATP:lipoate adenylyltransferase (EC 2.7.7.63), encoded by 47715_._314_._peg_._731.

succinoglycan biosynthesis
- UDP-galactose + Undecaprenylphosphate ⇌ UMP + alpha-D-Galactosyl-diphosphoundecaprenol in the cytosol. UDP galactose:undecaprenyl-phosphate galactose phosphotransferase (EC 2.7.8.6), encoded by 47715_._314_._peg_._65.

Selenocompound metabolism
- H+ + Selenophosphate + L-Seryl-tRNA(Sec) ⇌ Phosphate + L-Selenocysteinyl-tRNA(Sec) in the cytosol. selenophosphate:L-seryl-tRNASec selenium transferase (EC 2.9.1.1), encoded by 47715_._314_._peg_._1304 or 47715_._314_._peg_._2792.

Ascorbate and aldarate metabolism
- H2O + L-Ascorbate 6-phosphate → 3-keto-L-gulonate-6-phosphate in the cytosol. L-ascorbate 6-phosphate lactonase (EC 3.1.1.-), encoded by 47715_._314_._peg_._2272 or 47715_._314_._peg_._247.
- Phosphate + H+ + GDP-L-galactose ⇌ GDP + L-Galactose 1-phosphate in the cytosol. rxn07493 (EC 2.7.7.-, 2.7.7.69), encoded by 47715_._314_._peg_._820.

Polycyclic aromatic hydrocarbon degradation
- H2O + NAD + 1-Hydroxy-2-naphthaldehyde ⇌ NADH + 2 H+ + 1-Hydroxy-2-naphthoate in the cytosol. rxn03921 (EC 1.2.1.-), encoded by 47715_._314_._peg_._2184.
- H2O + NAD + o-Formylbenzoic acid ⇌ NADH + 2 H+ + Phthalate in the cytosol. 2-formylbenzoate:NAD+ oxidoreductase (EC 1.2.1.78), encoded by 47715_._314_._peg_._2184.

Lysine degradation
- 2-Oxo-6-aminocaproate → H2O + H+ + delta1-Piperideine-2-carboxylate in the cytosol. 6-Amino-2-oxohexanoate cyclation, no gene assigned.
- H2O + NADP + Lysopine ⇌ NADPH + Pyruvate + L-Lysine + H+ in the cytosol. N2-(D-1-carboxylethyl)-L-lysine:NADP+ oxidoreductase (L-lysine-forming) (EC 1.5.1.16), encoded by 47715_._314_._peg_._1436.

Flavone and flavonol biosynthesis
- S-Adenosyl-L-methionine + Apigenin ⇌ S-Adenosyl-homocysteine + H+ + Acacetin in the cytosol. S-Adenosyl-L-methionine:5,7,4'-trihydroxyflavone 4'-O-methyltransferase (EC 2.1.1.75), encoded by 47715_._314_._peg_._10.

rubber biosynthesis
- Isopentenyldiphosphate + Farnesyldiphosphate → PPi + H+ + trans,trans,cis-Geranylgeranyl diphosphate in the cytosol. Farnesyl diphosphate:Isopentenyl diphosphate farnesyl cistransferase (EC 2.5.1.-), encoded by 47715_._314_._peg_._1191.

Nitrogen metabolism
- H2O + NADP + Nitrite ⇌ NADPH + H+ + Nitrate in the cytosol. nitrite:NADP+ oxidoreductase (EC 1.7.1.2, 1.7.1.3), encoded by 47715_._314_._peg_._2868.

sophoraflavanone G biosynthesis
- DMAPP + Leachianone G ⇌ PPi + H+ + Sophoraflavanone G in the cytosol. dimethylallyl-diphosphate:leachianone-G 2''-dimethylallyltransferase (EC 2.5.1.71), encoded by 47715_._314_._peg_._1267.

glycerol degradation V
- Phosphoenolpyruvate + Glycerone ⇌ Pyruvate + Glycerone-phosphate in the cytosol. Phosphoenolpyruvate:glycerone phosphotransferase (EC 2.7.1.121), encoded by 47715_._314_._peg_._2662 or 47715_._314_._peg_._2662 or 47715_._314_._peg_._2663 or 47715_._314_._peg_._2664.

heterolactic fermentation
- NAD + 6-Phospho-D-gluconate ⇌ NADH + CO2 + D-Ribulose5-phosphate in the cytosol. rxn11040 (EC 1.1.1.343, 1.1.1.44), encoded by 47715_._314_._peg_._1291 or 47715_._314_._peg_._1479.

ATP biosynthesis
- ADP [cytosol] + Phosphate [cytosol] + 4 H+ [extracellular] ⇌ H2O [cytosol] + ATP [cytosol] + 3 H+ [cytosol]. F(1)-ATPase (EC 3.6.3.14, 7.1.2.2), encoded by 47715_._314_._peg_._2059 and 47715_._314_._peg_._2060 and 47715_._314_._peg_._2062 and 47715_._314_._peg_._2063 and 47715_._314_._peg_._2064.

D-Alanine metabolism
- L-Alanine ⇌ D-Alanine in the cytosol. alanine racemase (EC 5.1.1.1), encoded by 47715_._314_._peg_._1665 or 47715_._314_._peg_._1496.
- ATP + 2 D-Alanine → ADP + Phosphate + H+ + Ala-Ala in the cytosol. D-AlanineD-Alanine ligase (ADP-forming) (EC 6.3.2.4), no gene assigned.

Lipopolysaccharide biosynthesis
- CTP + KDO → PPi + H+ + CMP-KDO in the cytosol. CTP:3-deoxy-D-manno-octulosonate cytidylyltransferase (EC 2.7.7.38), encoded by 47715_._314_._peg_._1190.

superpathway of methylglyoxal degradation
- D-Lactate + Ubiquinone-8 → Pyruvate + Ubiquinol-8 in the cytosol. D-lactate dehydrogenase (EC 1.1.-.-, 1.1.2.4, 1.1.5.-), encoded by 47715_._314_._peg_._1106 or 47715_._314_._peg_._475.

aerobic respiration I (cytochrome c)
- NADH + H+ + Ubiquinone-8 → NAD + Ubiquinol-8 in the cytosol. dihydronicotinamide adenine dinucleotide-coenzyme Q reductase (EC 1.6.5.2, 1.6.5.3, 1.6.5.9), encoded by 47715_._314_._peg_._2594.

dibenzothiophene desulfurization
- H2O + 2'-Hydroxybiphenyl-2-sulfinate ⇌ Sulfite + 2-Biphenylol in the cytosol. 2'-hydroxybiphenyl-2-sulfinate sulfohydrolase (EC 3.13.1.3), encoded by 47715_._314_._peg_._158 or 47715_._314_._peg_._260.

lactose degradation II
- H2O + 3-Ketolactose ⇌ beta-D-Glucose + 3-Keto-beta-D-galactose in the cytosol. 3-Ketolactose galactohydrolase (EC 3.2.1.23), encoded by 47715_._314_._peg_._3009 or 47715_._314_._peg_._3010.

Carotenoid biosynthesis
- Violaxanthin ⇌ Neoxanthin in the cytosol. violaxanthin-neoxanthin isomerase (epoxide-opening) (EC 5.3.99.9), encoded by 47715_._314_._peg_._1083 or 47715_._314_._peg_._2161.
- 9'-cis-Neoxanthin ⇌ 9-cis-Violaxanthin in the cytosol. violaxanthin-neoxanthin isomerase (epoxide-opening) (EC 5.3.99.9), encoded by 47715_._314_._peg_._1083 or 47715_._314_._peg_._2161.

Cyanoamino acid metabolism
- (Z)-Phenylacetaldehyde oxime ⇌ H2O + Benzyl cyanide in the cytosol. (Z)-phenylacetaldehyde-oxime hydro-lyase (EC 4.99.1.7), encoded by 47715_._314_._peg_._1665.

ophiobolin F biosynthesis
- Isopentenyldiphosphate + Geranylgeranyl diphosphate → PPi + H+ + pendp in the cytosol. geranylgeranyl-diphosphate:isopentenyl-diphosphate transtransferase (EC 2.5.1.81), encoded by (47715_._314_._peg_._1128 or 47715_._314_._peg_._2340) or 47715_._314_._peg_._2341.

Metabolism of xenobiotics by cytochrome P450
- NADH + H+ + Chloral hydrate ⇌ H2O + NAD + Trichloroethanol in the cytosol. Trichloroethanol:NAD+ oxidoreductase (EC 1.1.1.1), encoded by 47715_._314_._peg_._155 or 47715_._314_._peg_._898.

Glycosphingolipid biosynthesis - ganglio series
- CMP-N-acetylneuraminate + GM3 ⇌ CMP + H+ + GD3 in the cytosol. CMP-N-acetylneuraminate:alpha-N-acetylneuraminyl-2,3-beta-D-galactoside alpha-2,8-N-acetylneuraminyltransferase (EC 2.4.99.8), encoded by 47715_._314_._peg_._1246.
- H2O + GM1 ⇌ Galactose + GM2 in the cytosol. D-Galactosyl-N-acetyl-D-galactosaminyl-(N-acetylneuraminyl)-D- galactosyl-D-glucosylceramide galactohydrolase (EC 3.2.1.23), encoded by 47715_._314_._peg_._3009 or 47715_._314_._peg_._3010.

Benzoate degradation
- H+ + 4-Carboxymuconolactone → CO2 + 3-oxoadipate-enol-lactone in the cytosol. 4-Carboxymuconolactone carboxy-lyase (EC 4.1.1.44), encoded by 47715_._314_._peg_._2003 or 47715_._314_._peg_._2004.
- H2O + NAD + CO2 + Quinol → NADH + O2 + 2 H+ + 4-Hydroxybenzoate in the cytosol. 4-hydroxybenzoate,NADH:oxygen oxidoreductase (1-hydroxylating, decarboxylating) (EC 1.14.13.64), no gene assigned.

long-chain fatty acid activation
- ATP + CoA + ocdca → PPi + AMP + H+ + strcoa in the cytosol. acyl-coenzyme A ligase (EC 6.2.1.3), encoded by 47715_._314_._peg_._1783.
- ATP + CoA + Myristic acid → PPi + AMP + H+ + Myristoyl-CoA in the cytosol. acyl-coenzyme A ligase (EC 6.2.1.3), encoded by 47715_._314_._peg_._1783.

vicianin bioactivation
- Mandelonitrile + Vicianose ⇌ H2O + (R)-Vicianin in the cytosol. rxn02604 (EC 3.2.1.119), encoded by 47715_._314_._peg_._2240 or 47715_._314_._peg_._245.

L-lysine biosynthesis V
- NADPH + H+ + N2-Acetyl-L-aminoadipyl-delta-phosphate → NADP + Phosphate + N2-Acetyl-L-aminoadipate semialdehyde in the cytosol. rxn04658 (EC 1.2.1.-), encoded by 47715_._314_._peg_._2184.

superpathway of cytosolic glycolysis (plants), pyruvate dehydrogenase and TCA cycle
- NAD + CoA + 2-Oxoglutarate ⇌ NADH + CO2 + Succinyl-CoA in the cytosol. 2-Oxoglutarate dehydrogenase complex (EC 1.2.1.M9, 1.2.4.2, 1.8.1.4), encoded by 47715_._314_._peg_._2678.

Drug metabolism - other enzymes
- PRPP + 5-FU ⇌ PPi + 5-Fluorouridine monophosphate in the cytosol. 5-fluorouridine monophosphate:diphosphate phospho-alpha-D-ribosyl-transferase (EC 2.4.2.10), encoded by 47715_._314_._peg_._1378.
- H2O + H+ + 5'-Deoxy-5-fluorocytidine ⇌ NH3 + Doxifluridine in the cytosol. 5'-deoxy-5-fluorocytidine aminohydrolase (EC 3.5.4.5), encoded by 47715_._314_._peg_._1249.

Styrene degradation
- H2O + Acrylamide → NH3 + Acrylate in the cytosol. AMID5 (EC 3.5.1.4), encoded by 47715_._314_._peg_._2946.

C5-Branched dibasic acid metabolism
- CO2 + 2-Oxobutyrate ⇌ H+ + Methyloxaloacetate in the cytosol. methyloxaloacetate carboxy-lyase (2-oxobutanoate-forming) (EC 4.1.1.3), encoded by 47715_._314_._peg_._710.

Tyrosine metabolism
- O2 + 2 p-hydroxyphenylpyruvate ⇌ 2 CO2 + 2 4-Hydroxyphenylacetate in the cytosol. 4-Hydroxyphenylpyruvate:oxygen oxidoreductase (decarboxylating) (EC 1.2.3.13), encoded by 47715_._314_._peg_._1090 or 47715_._314_._peg_._1406.
- NAD + 3,4-Dihydroxyphenylethyleneglycol ⇌ NADH + H+ + 3,4-Dihydroxymandelaldehyde in the cytosol. 3,4-Dihydroxyphenylethyleneglycol:NAD+ oxidoreductase (EC 1.1.1.1), encoded by 47715_._314_._peg_._155 or 47715_._314_._peg_._898.

sedoheptulose bisphosphate bypass
- ATP + Sedoheptulose7-phosphate ⇌ ADP + H+ + Sedoheptulose 1,7-bisphosphate in the cytosol. ATP:Sedoheptulose 7-phosphate 1-phosphotransferase (EC 2.7.1.11), encoded by 47715_._314_._peg_._840 or 47715_._314_._peg_._2013.

pentose phosphate pathway (oxidative branch) I
- NADP + D-glucose-6-phosphate ⇌ NADPH + H+ + 6-phospho-D-glucono-1-5-lactone in the cytosol. D-glucose-6-phosphate:NADP+ 1-oxidoreductase (EC 1.1.1.363, 1.1.1.49), encoded by 47715_._314_._peg_._900.

2'-deoxymugineic acid phytosiderophore biosynthesis
- 3 S-Adenosyl-L-methionine ⇌ 4 H+ + 3 5-Methylthioadenosine + Nicotianamine in the cytosol. S-adenosyl-L-methionine:S-adenosyl-L-methionine 3-amino-3-carboxypropyltransferase (EC 2.5.1.43), encoded by 47715_._314_._peg_._2709.

superpathway of pentose and pentitol degradation
- D-Arabinonate ⇌ H2O + 2-Dehydro-3-deoxy-D-xylonate in the cytosol. D-Arabinonate hydro-lyase (EC 4.2.1.5), encoded by 47715_._314_._peg_._2659.

poly(ribitol phosphate) wall teichoic acid biosynthesis I (B. subtilis)
- UDP-N-acetyl-D-mannosamine + Undecaprenyl diphospho N-acetyl-glucosamine → UDP + N-Acetyl-beta-D-mannosaminyl-1,4-N-acetyl-D- glucosaminyldiphosphoundecaprenol in the cytosol. UDP-N-acetyl-D-mannosamine:N-acetyl-beta-D-glucosaminyldiphosphoundecaprenol beta-1,4-N-acetylmannosaminyltransferase (EC 2.4.1.187), no gene assigned.

superpathway of chorismate metabolism
- 1-4-Dihydroxy-2-naphthoate + Farnesylfarnesylgeraniol → CO2 + PPi + 2-Demethylmenaquinol 8 in the cytosol. 1,4-dihydroxy-2-naphthoate octaprenyltransferase (EC 2.5.1.74), no gene assigned.
- S-Adenosyl-L-methionine + 2-Demethylmenaquinol 8 → S-Adenosyl-homocysteine + H+ + Menaquinol 8 in the cytosol. S-adenosylmethione:2-demthylmenaquinole methyltransferase (menaquinone 8) (EC 2.1.1.163), no gene assigned.

L-isoleucine degradation I
- NAD + CoA + 3MOP → NADH + CO2 + 2-Methylbutyryl-CoA in the cytosol. (S)-3-methyl-2-oxopentanoate:NAD+ 2-oxidoreductase (CoA-methylbutanoylating) (EC 1.2.1.-, 1.2.1.25), no gene assigned.

L-leucine degradation I
- NAD + CoA + 4MOP → NADH + CO2 + Isovaleryl-CoA in the cytosol. 4-methyl-2-oxopentanoate:NAD+ oxidoreductase (CoA-mehtylpropanoylating) (EC 1.2.1.25), no gene assigned.

enterobacterial common antigen biosynthesis
- UDP-N-acetylglucosamine + Undecaprenylphosphate → UMP + Undecaprenyl diphospho N-acetyl-glucosamine in the cytosol. UDP-N-acetyl-D-glucosamine:undecaprenyl-phosphate N-acetyl-D-glucosamine phosphotransferase (EC 2.7.8.33), no gene assigned.

glycine betaine biosynthesis IV (from glycine)
- S-Adenosyl-homocysteine + H+ + BET → S-Adenosyl-L-methionine + Dimethylglycine in the cytosol. S-adenosyl-L-methionine:N,N-dimethylglycine N-methyltransferase (EC 2.1.1.-, 2.1.1.157, 2.1.1.161), no gene assigned.
- S-Adenosyl-homocysteine + H+ + Dimethylglycine → S-Adenosyl-L-methionine + Sarcosine in the cytosol. S-adenosyl-L-methionine:sarcosine N-methyltransferase (EC 2.1.1.-, 2.1.1.156, 2.1.1.157), no gene assigned.